KBase model GCF_000233775.1: Reactions with no subsystem (part 1 of 2)
Organism: Thermovirga lienii DSM 17291
218 reactions and 151 genes.

1. FACOAL160(ISO) (rxn05250_c0), EC 6.2.1.3
   ATP + CoA + fa6 → PPi + AMP + fa6coa  (cytosol)
   Genes: TLIE_RS04220

2. isohexadecanoyl-1-acylglycerol-3-phosphate O-acyltransferase (rxn10219_c0), EC 2.3.1.51
   fa6coa + 1-isohexadecanoyl-sn-glycerol 3-phosphate → CoA + H+ + 1,2-diisohexadecanoyl-sn-glycerol 3-phosphate  (cytosol)
   Genes: TLIE_RS05835

3. isohexadecanoyl-phosphatidate cytidylyltransferase (rxn10225_c0), EC 2.7.7.41
   CTP + 1,2-diisohexadecanoyl-sn-glycerol 3-phosphate ⇌ PPi + H+ + CDP-1,2-diisohexadecanoylglycerol  (cytosol)
   Genes: TLIE_RS05400

4. isohexadecanoyl-CDPdiacylglycerol-serine O-phosphatidyltransferase (rxn10231_c0), EC 2.7.8.8
   L-Serine + CDP-1,2-diisohexadecanoylglycerol → CMP + 2 H+ + Diisohexadecanoylphosphatidylserine  (cytosol)
   Genes: TLIE_RS01970

5. isohexadecanoyl-phosphatidylserine decarboxylase (rxn10237_c0), EC 4.1.1.65
   2 H+ + Diisohexadecanoylphosphatidylserine ⇌ CO2 + Diisohexadecanoylphosphatidylethanolamine  (cytosol)
   Genes: TLIE_RS01965

6. isohexadecanoyl-CDPdiacylglycerol:sn-glycerol-3-phosphate 3-phosphatidyltransferase (rxn10264_c0), EC 2.7.8.5
   Glycerol-3-phosphate + CDP-1,2-diisohexadecanoylglycerol ⇌ CMP + Diisohexadecanoylphosphatidylglycerophosphate  (cytosol)
   Genes: TLIE_RS06895

7. isohexadecanoyl-Phosphatidylglycerophosphate phosphohydrolase (rxn10270_c0), EC 3.1.3.27
   H2O + Diisohexadecanoylphosphatidylglycerophosphate → Phosphate + H+ + Diisohexadecanoylphosphatidylglycerol  (cytosol)
   Genes: TLIE_RS04350

8. isohexadecanoyl-cardiolipin synthase (rxn10342_c0)
   2 Diisohexadecanoylphosphatidylglycerol ⇌ Glycerol + Isohexadecanoylcardiolipin (B. subtilis)  (cytosol)
   Genes: TLIE_RS08585

9. stearoyl-cardiolipin synthase (rxn10336_c0)
   2 Phosphatidylglycerol dioctadecanoyl ⇌ Glycerol + Stearoylcardiolipin (B. subtilis)  (cytosol)
   Genes: TLIE_RS08585

10. isoheptadecanoyl-cardiolipin synthase (rxn10337_c0)
   2 Diisoheptadecanoylphosphatidylglycerol ⇌ Glycerol + Isoheptadecanoylcardiolipin (B. subtilis)  (cytosol)
   Genes: TLIE_RS08585

11. anteisoheptadecanoyl-cardiolipin synthase (rxn10338_c0)
   2 Dianteisoheptadecanoylphosphatidylglycerol ⇌ Glycerol + Anteisoheptadecanoylcardiolipin (B. subtilis)  (cytosol)
   Genes: TLIE_RS08585

12. myristoyl-cardiolipin synthase (rxn10335_c0)
   2 Phosphatidylglycerol ditetradecanoyl ⇌ Glycerol + Myristoylcardiolipin (B. subtilis)  (cytosol)
   Genes: TLIE_RS08585

13. isopentadecanoyl-cardiolipin synthase (rxn10340_c0)
   2 Diisopentadecanoylphosphatidylglycerol ⇌ Glycerol + Isopentadecanoylcardiolipin (B. subtilis)  (cytosol)
   Genes: TLIE_RS08585

14. palmitoyl-cardiolipin synthase (rxn10334_c0)
   2 Phosphatidylglycerol dihexadecanoyl ⇌ Glycerol + Palmitoylcardiolipin (B. subtilis)  (cytosol)
   Genes: TLIE_RS08585

15. isotetradecanoyl-cardiolipin synthase (rxn10339_c0)
   2 Diisotetradecanoylphosphatidylglycerol ⇌ Glycerol + Isotetradecanoylcardiolipin (B. subtilis)  (cytosol)
   Genes: TLIE_RS08585

16. anteisopentadecanoyl-cardiolipin synthase (rxn10341_c0)
   2 Dianteisopentadecanoylphosphatidylglycerol ⇌ Glycerol + Anteisopentadecanoylcardiolipin (B. subtilis)  (cytosol)
   Genes: TLIE_RS08585

17. Glycerol hydro-lyase (rxn00769_c0), EC 4.2.1.30
   Glycerol → H2O + Lactaldehyde  (cytosol)
   KEGG R01048

18. GramPositiveBiomass auto biomass (bio1_biomass)
   41.2914 ATP + 0.00793966 NAD + 0.00793966 NADP + 0.00793966 CoA + 0.00793966 FAD + 0.00793966 Pyridoxal phosphate + 0.00793966 S-Adenosyl-L-methionine + 0.261005 L-Glutamate + 0.00793966 Heme + 0.00793966 Mn2+ + 0.409331 Glycine + 0.00793966 Zn2+ + 0.267561 L-Alanine + 0.0424026 GTP + 0.323695 L-Lysine + 0.148326 L-Aspartate + 0.00793966 GSH + 0.00793966 Sulfate + 0.193398 L-Arginine + 0.0261242 CTP + 0.261005 L-Glutamine + 0.216753 L-Serine + 0.00793966 TPP + 0.00793966 Cu2+ + 0.113498 L-Methionine + 0.0282247 UTP + 0.00793966 Ca2+ + 0.0544956 L-Tryptophan + 0.176189 L-Phenylalanine + 41.257 H+ + 0.11104 L-Tyrosine + 0.056954 L-Cysteine + 0.00793966 Tetrahydrofolate + 0.00793966 Cl- + 0.34746 L-Leucine + 0.0142164 dATP + 0.00793966 Putrescine + 0.0819482 L-Histidine + 0.161028 L-Proline + 0.148326 L-Asparagine + 0.00793966 Co2+ + 0.307716 L-Valine + 0.186842 L-Threonine + 0.00793966 Calomide + 0.00793966 10-Formyltetrahydrofolate + 0.00793966 K+ + 0.00793966 Riboflavin + 0.0126577 dGTP + 0.00793966 Mg + 0.00793966 Spermidine + 0.270429 L-Isoleucine + 0.00793966 5-Methyltetrahydrofolate + 0.0126577 dCTP + 0.0142164 TTP + 0.00793966 Siroheme + 0.00180606 Bactoprenyl diphosphate + 0.00793966 Fe2+ + 0.00793966 fe3 + 0.00180606 tcam + 0.00793966 ACP + 0.00793966 2-Demethylmenaquinone 8 + 0.00793966 Menaquinone 8 + 0.00858713 phosphatidylethanolamine dioctadecanoyl + 0.00858713 Phosphatidylglycerol dioctadecanoyl + 0.00793966 Ubiquinone-8 + 0.00180606 Peptidoglycan polymer (n subunits) + 0.00180606 glycerol teichoic acid (n=45), linked, unsubstituted + 0.00180606 glycerol teichoic acid (n=45), linked, D-ala substituted + 0.00180606 glycerol teichoic acid (n=45), linked, glucose substituted + 0.00858713 Diisoheptadecanoylphosphatidylethanolamine + 0.00858713 Dianteisoheptadecanoylphosphatidylethanolamine + 0.00858713 Diisoheptadecanoylphosphatidylglycerol + 0.00858713 Dianteisoheptadecanoylphosphatidylglycerol + 0.00180606 Stearoyllipoteichoic acid (n=24), linked, unsubstituted + 0.00180606 Isoheptadecanoyllipoteichoic acid (n=24), linked, unsubstituted + 0.00180606 Anteisoheptadecanoyllipoteichoic acid (n=24), linked, unsubstituted + 0.00180606 Stearoyllipoteichoic acid (n=24), linked, glucose substituted + 0.00180606 Isoheptadecanoyllipoteichoic acid (n=24), linked, glucose substituted + 0.00180606 Anteisoheptadecanoyllipoteichoic acid (n=24), linked, glucose substituted + 0.00180606 Stearoyllipoteichoic acid (n=24), linked, N-acetyl-D-glucosamine + 0.00180606 Isoheptadecanoyllipoteichoic acid (n=24), linked, N-acetyl-D-glucosamine + 0.00180606 Anteisoheptadecanoyllipoteichoic acid (n=24), linked, N-acetyl-D-glucosamine + 0.00180606 Stearoyllipoteichoic acid (n=24), linked, D-alanine substituted + 0.00180606 Isoheptadecanoyllipoteichoic acid (n=24), linked, D-alanine substituted + 0.00180606 Anteisoheptadecanoyllipoteichoic acid (n=24), linked, D-alanine substituted + 0.00858713 Stearoylcardiolipin (B. subtilis) + 0.00858713 Isoheptadecanoylcardiolipin (B. subtilis) + 0.00858713 Anteisoheptadecanoylcardiolipin (B. subtilis) + Protein biosynthesis + DNA replication + RNA transcription → 45.354 H2O + 41.257 ADP + 41.2491 Phosphate + 0.184895 PPi + 0.00793966 Dimethylbenzimidazole + 0.00793966 Cobinamide + Biomass + 0.00793966 apo-ACP + 0.00722423 Peptidoglycan polymer (n-1 subunits)  (cytosol)

19. Peptidoglycan subunit synthesis (rxn10199_c0)
   Undecaprenyl-diphospho-N-acetylmuramoyl--N-acetylglucosamine-L-ala-D-glu-meso-2-6-diaminopimeloyl-D-ala-D-ala + Peptidoglycan polymer (n-1 subunits) ⇌ Bactoprenyl diphosphate + Peptidoglycan polymer (n subunits)  (cytosol)
   Genes: TLIE_RS04025

20. Teichoic acid (glucose substituted) export (rxn10195_c0), EC 3.6.3.40
   Prenol-45n teichoic acid-glucose substituted + Peptidoglycan polymer (n-1 subunits) → H+ + Undecaprenylphosphate + glycerol teichoic acid (n=45), linked, glucose substituted  (cytosol)

21. Teichoic acid (D-alanine substituted) export (rxn10196_c0), EC 3.6.3.40
   Prenol-45n teichoic acid-alanine substituted + Peptidoglycan polymer (n-1 subunits) → H+ + Undecaprenylphosphate + glycerol teichoic acid (n=45), linked, D-ala substituted  (cytosol)

22. Teichoic acid (unsubstituted) export (rxn10194_c0), EC 3.6.3.40
   Prenol-45n teichoic acid + Peptidoglycan polymer (n-1 subunits) → H+ + Undecaprenylphosphate + glycerol teichoic acid (n=45), linked, unsubstituted  (cytosol)

23. isohexadecanoyl-glycerol-3-phosphate O-acyltransferase (rxn10210_c0), EC 2.3.1.15
   Glycerol-3-phosphate + fa6coa → CoA + 1-isohexadecanoyl-sn-glycerol 3-phosphate  (cytosol)
   Genes: TLIE_RS07295 and TLIE_RS05720

24. 14-methyl-pentadecanoyl-ACP:[acyl-carrier-protein] transferase (rxn05456_c0), EC 2.3.1.0
   CoA + 2 H+ + 14-methyl-pentadecanoyl-ACP ⇌ fa6coa + ACP  (cytosol)
   Genes: TLIE_RS05705

25. [Acyl-carrier-protein] acetyltransferase (rxn05457_c0)
   CoA + Myristoyl-ACP ⇌ Myristoyl-CoA + ACP  (cytosol)
   Genes: TLIE_RS05705

26. myristoyl-glycerol-3-phosphate O-acyltransferase (rxn10203_c0), EC 2.3.1.15
   Glycerol-3-phosphate + Myristoyl-CoA → CoA + 1-tetradecanoyl-sn-glycerol 3-phosphate  (cytosol)
   Genes: TLIE_RS07295 and TLIE_RS05720

27. myristoyl-1-acylglycerol-3-phosphate O-acyltransferase (rxn10212_c0), EC 2.3.1.51
   H+ + Myristoyl-CoA + 1-tetradecanoyl-sn-glycerol 3-phosphate → CoA + 1,2-ditetradecanoyl-sn-glycerol 3-phosphate  (cytosol)
   Genes: TLIE_RS05835

28. stearyl-ACP:[acyl-carrier-protein] transferase (rxn05459_c0), EC 2.3.1.3
   CoA + H+ + Octodecanoyl-ACP ⇌ strcoa + ACP  (cytosol)
   Genes: TLIE_RS05705

29. stearoyl-1-acylglycerol-3-phosphate O-acyltransferase (rxn10213_c0), EC 2.3.1.51
   H+ + strcoa + 1-octadecanoyl-sn-glycerol 3-phosphate → CoA + 1,2-dioctadecanoyl-sn-glycerol 3-phosphate  (cytosol)
   Genes: TLIE_RS05835

30. 13-methyl-tetra-decanoyl-ACP:[acyl-carrier-protein] transferase (rxn05453_c0), EC 2.3.1.0
   CoA + 2 H+ + 13-methyl-tetra-decanoyl-ACP ⇌ fa3coa + ACP  (cytosol)
   Genes: TLIE_RS05705

31. isopentadecanoyl-glycerol-3-phosphate O-acyltransferase (rxn10208_c0), EC 2.3.1.15
   Glycerol-3-phosphate + fa3coa → CoA + 1-isopentadecanoyl-sn-glycerol 3-phosphate  (cytosol)
   Genes: TLIE_RS07295 and TLIE_RS05720

32. isopentadecanoyl-1-acylglycerol-3-phosphate O-acyltransferase (rxn10217_c0), EC 2.3.1.51
   fa3coa + 1-isopentadecanoyl-sn-glycerol 3-phosphate → CoA + H+ + 1,2-diisopentadecanoyl-sn-glycerol 3-phosphate  (cytosol)
   Genes: TLIE_RS05835

33. isopentadecanoyl-phosphatidate cytidylyltransferase (rxn10223_c0), EC 2.7.7.41
   CTP + 1,2-diisopentadecanoyl-sn-glycerol 3-phosphate ⇌ PPi + H+ + CDP-1,2-diisopentadecanoylglycerol  (cytosol)
   Genes: TLIE_RS05400

34. isopentadecanoyl-CDPdiacylglycerol:sn-glycerol-3-phosphate 3-phosphatidyltransferase (rxn10262_c0), EC 2.7.8.5
   Glycerol-3-phosphate + CDP-1,2-diisopentadecanoylglycerol ⇌ CMP + Diisopentadecanoylphosphatidylglycerophosphate  (cytosol)
   Genes: TLIE_RS06895

35. isopentadecanoyl-Phosphatidylglycerophosphate phosphohydrolase (rxn10268_c0), EC 3.1.3.27
   H2O + Diisopentadecanoylphosphatidylglycerophosphate → Phosphate + H+ + Diisopentadecanoylphosphatidylglycerol  (cytosol)
   Genes: TLIE_RS04350

36. isopentadecanoyl-CDPdiacylglycerol-serine O-phosphatidyltransferase (rxn10229_c0), EC 2.7.8.8
   L-Serine + CDP-1,2-diisopentadecanoylglycerol → CMP + 2 H+ + Diisopentadecanoylphosphatidylserine  (cytosol)
   Genes: TLIE_RS01970

37. isopentadecanoyl-phosphatidylserine decarboxylase (rxn10235_c0), EC 4.1.1.65
   2 H+ + Diisopentadecanoylphosphatidylserine ⇌ CO2 + Diisopentadecanoylphosphatidylethanolamine  (cytosol)
   Genes: TLIE_RS01965

38. 2-methylbutanoyl-CoA:[acyl-carrier-protein] transferase (rxn05358_c0), EC 2.3.1.0
   2-Methylbutyryl-CoA + ACP ⇌ CoA + H+ + 2-methylbutyryl-ACP  (cytosol)
   Genes: TLIE_RS05705

39. 4-methyl-3-oxo-hexanoyl-ACP:malonyl-[acyl-carrier-protein] C-acyltransferase (decarboxylating) (rxn05359_c0), EC 2.3.1.0
   Malonyl-acyl-carrierprotein- + 2-methylbutyryl-ACP → CO2 + ACP + 4-methyl-3-oxo-hexanoyl-ACP  (cytosol)
   Genes: TLIE_RS05715 and TLIE_RS05690

40. 2-methylpropionyl-CoA:[acyl-carrier-protein] transferase (rxn05408_c0), EC 2.3.1.0
   Isobutyryl-CoA + ACP ⇌ CoA + H+ + isobutyryl-ACP  (cytosol)
   Genes: TLIE_RS05705

41. 2-methylpropionyl-ACP:malonyl-[acyl-carrier-protein] C-acyltransferase (decarboxylating) (rxn05409_c0), EC 2.3.1.0
   Malonyl-acyl-carrierprotein- + isobutyryl-ACP → CO2 + ACP + 4-methyl-3-oxo-pentanoyl-ACP  (cytosol)
   Genes: TLIE_RS05715 and TLIE_RS05690

42. 14-methyl-hexa-decanoyl-ACP:[acyl-carrier-protein] transferase (rxn05452_c0), EC 2.3.1.0
   CoA + 2 H+ + 14-methyl-hexa-decanoyl-ACP ⇌ fa12coa + ACP  (cytosol)
   Genes: TLIE_RS05705

43. anteisoheptadecanoyl-1-acylglycerol-3-phosphate O-acyltransferase (rxn10215_c0), EC 2.3.1.51
   fa12coa + 1-anteisoheptadecanoyl-sn-glycerol 3-phosphate → CoA + H+ + 1,2-dianteisoheptadecanoyl-sn-glycerol 3-phosphate  (cytosol)
   Genes: TLIE_RS05835

44. anteisoheptadecanoyl-phosphatidate cytidylyltransferase (rxn10221_c0), EC 2.7.7.41
   CTP + 1,2-dianteisoheptadecanoyl-sn-glycerol 3-phosphate ⇌ PPi + H+ + CDP-1,2-dianteisoheptadecanoylglycerol  (cytosol)
   Genes: TLIE_RS05400

45. anteisoheptadecanoyl-CDPdiacylglycerol-serine O-phosphatidyltransferase (rxn10227_c0), EC 2.7.8.8
   L-Serine + CDP-1,2-dianteisoheptadecanoylglycerol → CMP + 2 H+ + Dianteisoheptadecanoylphosphatidylserine  (cytosol)
   Genes: TLIE_RS01970

46. anteisoheptadecanoyl-phosphatidylserine decarboxylase (rxn10233_c0), EC 4.1.1.65
   2 H+ + Dianteisoheptadecanoylphosphatidylserine ⇌ CO2 + Dianteisoheptadecanoylphosphatidylethanolamine  (cytosol)
   Genes: TLIE_RS01965

47. anteisoheptadecanoyl-CDPdiacylglycerol:sn-glycerol-3-phosphate 3-phosphatidyltransferase (rxn10260_c0), EC 2.7.8.5
   Glycerol-3-phosphate + CDP-1,2-dianteisoheptadecanoylglycerol ⇌ CMP + Dianteisoheptadecanoylphosphatidylglycerophosphate  (cytosol)
   Genes: TLIE_RS06895

48. anteisoheptadecanoyl-Phosphatidylglycerophosphate phosphohydrolase (rxn10266_c0), EC 3.1.3.27
   H2O + Dianteisoheptadecanoylphosphatidylglycerophosphate → Phosphate + H+ + Dianteisoheptadecanoylphosphatidylglycerol  (cytosol)
   Genes: TLIE_RS04350

49. anteisoheptadecanoyl-Diacylglycerol kinase (rxn10254_c0), EC 2.7.1.107
   ADP + 1,2-dianteisoheptadecanoyl-sn-glycerol 3-phosphate → ATP + 1,2-Dianteisoheptadecanoyl-sn-glycerol  (cytosol)

50. anteisoheptadecanoyl-UDP-glucosyltransferase (monoglucosyl) (rxn10284_c0)
   UDP-glucose + 1,2-Dianteisoheptadecanoyl-sn-glycerol → UDP + Monoglucosyl-1,2 dianteisoheptadecanoylglycerol  (cytosol)

51. anteisoheptadecanoyl-UDP-glucosyltransferase (diglucosyl) (rxn10275_c0)
   UDP-glucose + Monoglucosyl-1,2 dianteisoheptadecanoylglycerol → UDP + Diglucosyl-1,2 dianteisoheptadecanoylglycerol  (cytosol)

52. anteisoheptadecanoyl-lipoteichoic acid synthesis (n=24), linked, unsubstituted (rxn10293_c0), EC 2.7.8.12
   24 CDPglycerol + Diglucosyl-1,2 dianteisoheptadecanoylglycerol → 24 CMP + 24 H+ + Anteisoheptadecanoyllipoteichoic acid (n=24), linked, unsubstituted  (cytosol)

53. anteisoheptadecanoyl-lipoteichoic acid synthesis (n=24), linked, N-acetylglucosamine substituted (rxn10311_c0), EC 2.7.8.-
   24 UDP-N-acetylglucosamine + Anteisoheptadecanoyllipoteichoic acid (n=24), linked, unsubstituted ⇌ 24 UDP + Anteisoheptadecanoyllipoteichoic acid (n=24), linked, N-acetyl-D-glucosamine  (cytosol)
   Genes: TLIE_RS05435

54. anteisoheptadecanoyl-lipoteichoic acid synthesis (n=24), linked, glucose substituted (rxn10302_c0), EC 2.4.1.52
   24 UDP-glucose + Anteisoheptadecanoyllipoteichoic acid (n=24), linked, unsubstituted → 24 UDP + Anteisoheptadecanoyllipoteichoic acid (n=24), linked, glucose substituted  (cytosol)

55. anteisoheptadecanoyl-lipoteichoic acid synthesis (n=24), unlinked, D-alanine substituted (rxn10320_c0)
   24 ATP + 24 D-Alanine + Anteisoheptadecanoyllipoteichoic acid (n=24), linked, unsubstituted → 24 PPi + 24 AMP + 48 H+ + Anteisoheptadecanoyllipoteichoic acid (n=24), linked, D-alanine substituted  (cytosol)

56. anteisoheptadecanoyl-glycerol-3-phosphate O-acyltransferase (rxn10206_c0), EC 2.3.1.15
   Glycerol-3-phosphate + fa12coa → CoA + 1-anteisoheptadecanoyl-sn-glycerol 3-phosphate  (cytosol)
   Genes: TLIE_RS07295 and TLIE_RS05720

57. 12-methyl-tetra-decanoyl-ACP:[acyl-carrier-protein] transferase (rxn05451_c0), EC 2.3.1.0
   CoA + 2 H+ + 12-methyl-tetra-decanoyl-ACP ⇌ fa4coa + ACP  (cytosol)
   Genes: TLIE_RS05705

58. anteisopentadecanoyl-glycerol-3-phosphate O-acyltransferase (rxn10209_c0), EC 2.3.1.15
   Glycerol-3-phosphate + fa4coa → CoA + 1-anteisopentadecanoyl-sn-glycerol 3-phosphate  (cytosol)
   Genes: TLIE_RS07295 and TLIE_RS05720

59. anteisopentadecanoyl-1-acylglycerol-3-phosphate O-acyltransferase (rxn10218_c0), EC 2.3.1.51
   fa4coa + 1-anteisopentadecanoyl-sn-glycerol 3-phosphate → CoA + H+ + 1,2-dianteisopentadecanoyl-sn-glycerol 3-phosphate  (cytosol)
   Genes: TLIE_RS05835

60. anteisopentadecanoyl-phosphatidate cytidylyltransferase (rxn10224_c0), EC 2.7.7.41
   CTP + 1,2-dianteisopentadecanoyl-sn-glycerol 3-phosphate ⇌ PPi + H+ + CDP-1,2-dianteisopentadecanoylglycerol  (cytosol)
   Genes: TLIE_RS05400

61. anteisopentadecanoyl-CDPdiacylglycerol-serine O-phosphatidyltransferase (rxn10230_c0), EC 2.7.8.8
   L-Serine + CDP-1,2-dianteisopentadecanoylglycerol → CMP + 2 H+ + Dianteisopentadecanoylphosphatidylserine  (cytosol)
   Genes: TLIE_RS01970

62. anteisopentadecanoyl-phosphatidylserine decarboxylase (rxn10236_c0), EC 4.1.1.65
   2 H+ + Dianteisopentadecanoylphosphatidylserine ⇌ CO2 + Dianteisopentadecanoylphosphatidylethanolamine  (cytosol)
   Genes: TLIE_RS01965

63. anteisopentadecanoyl-CDPdiacylglycerol:sn-glycerol-3-phosphate 3-phosphatidyltransferase (rxn10263_c0), EC 2.7.8.5
   Glycerol-3-phosphate + CDP-1,2-dianteisopentadecanoylglycerol ⇌ CMP + Dianteisopentadecanoylphosphatidylglycerophosphate  (cytosol)
   Genes: TLIE_RS06895

64. anteisopentadecanoyl-Phosphatidylglycerophosphate phosphohydrolase (rxn10269_c0), EC 3.1.3.27
   H2O + Dianteisopentadecanoylphosphatidylglycerophosphate → Phosphate + H+ + Dianteisopentadecanoylphosphatidylglycerol  (cytosol)
   Genes: TLIE_RS04350

65. 12-methyl-tridecanoyl-ACP:[acyl-carrier-protein] transferase (rxn05455_c0), EC 2.3.1.0
   CoA + 2 H+ + 12-methyl-tridecanoyl-ACP ⇌ fa1coa + ACP  (cytosol)
   Genes: TLIE_RS05705

66. isotetradecanoyl-1-acylglycerol-3-phosphate O-acyltransferase (rxn10216_c0), EC 2.3.1.51
   fa1coa + 1-isotetradecanoyl-sn-glycerol 3-phosphate → CoA + H+ + 1,2-diisotetradecanoyl-sn-glycerol 3-phosphate  (cytosol)
   Genes: TLIE_RS05835

67. isotetradecanoyl-phosphatidate cytidylyltransferase (rxn10222_c0), EC 2.7.7.41
   CTP + 1,2-diisotetradecanoyl-sn-glycerol 3-phosphate ⇌ PPi + H+ + CDP-1,2-diisotetradecanoylglycerol  (cytosol)
   Genes: TLIE_RS05400

68. isotetradecanoyl-CDPdiacylglycerol-serine O-phosphatidyltransferase (rxn10228_c0), EC 2.7.8.8
   L-Serine + CDP-1,2-diisotetradecanoylglycerol → CMP + 2 H+ + Diisotetradecanoylphosphatidylserine  (cytosol)
   Genes: TLIE_RS01970

69. isotetradecanoyl-phosphatidylserine decarboxylase (rxn10234_c0), EC 4.1.1.65
   2 H+ + Diisotetradecanoylphosphatidylserine ⇌ CO2 + Diisotetradecanoylphosphatidylethanolamine  (cytosol)
   Genes: TLIE_RS01965

70. isotetradecanoyl-CDPdiacylglycerol:sn-glycerol-3-phosphate 3-phosphatidyltransferase (rxn10261_c0), EC 2.7.8.5
   Glycerol-3-phosphate + CDP-1,2-diisotetradecanoylglycerol ⇌ CMP + Diisotetradecanoylphosphatidylglycerophosphate  (cytosol)
   Genes: TLIE_RS06895

71. isotetradecanoyl-Phosphatidylglycerophosphate phosphohydrolase (rxn10267_c0), EC 3.1.3.27
   H2O + Diisotetradecanoylphosphatidylglycerophosphate → Phosphate + H+ + Diisotetradecanoylphosphatidylglycerol  (cytosol)
   Genes: TLIE_RS04350

72. isotetradecanoyl-glycerol-3-phosphate O-acyltransferase (rxn10207_c0), EC 2.3.1.15
   Glycerol-3-phosphate + fa1coa → CoA + 1-isotetradecanoyl-sn-glycerol 3-phosphate  (cytosol)
   Genes: TLIE_RS07295 and TLIE_RS05720

73. 15-methyl-hexa-decanoyl-ACP:[acyl-carrier-protein] transferase (rxn05454_c0), EC 2.3.1.0
   CoA + 2 H+ + 15-methyl-hexa-decanoyl-ACP ⇌ fa11coa + ACP  (cytosol)
   Genes: TLIE_RS05705

74. isoheptadecanoyl-glycerol-3-phosphate O-acyltransferase (rxn10205_c0), EC 2.3.1.15
   Glycerol-3-phosphate + fa11coa → CoA + 1-isoheptadecanoyl-sn-glycerol 3-phosphate  (cytosol)
   Genes: TLIE_RS07295 and TLIE_RS05720

75. isoheptadecanoyl-1-acylglycerol-3-phosphate O-acyltransferase (rxn10214_c0), EC 2.3.1.51
   fa11coa + 1-isoheptadecanoyl-sn-glycerol 3-phosphate → CoA + H+ + 1,2-diisoheptadecanoyl-sn-glycerol 3-phosphate  (cytosol)
   Genes: TLIE_RS05835

76. isoheptadecanoyl-phosphatidate cytidylyltransferase (rxn10220_c0), EC 2.7.7.41
   CTP + 1,2-diisoheptadecanoyl-sn-glycerol 3-phosphate ⇌ PPi + H+ + CDP-1,2-diisoheptadecanoylglycerol  (cytosol)
   Genes: TLIE_RS05400

77. isoheptadecanoyl-CDPdiacylglycerol-serine O-phosphatidyltransferase (rxn10226_c0), EC 2.7.8.8
   L-Serine + CDP-1,2-diisoheptadecanoylglycerol → CMP + 2 H+ + Diisoheptadecanoylphosphatidylserine  (cytosol)
   Genes: TLIE_RS01970

78. isoheptadecanoyl-phosphatidylserine decarboxylase (rxn10232_c0), EC 4.1.1.65
   2 H+ + Diisoheptadecanoylphosphatidylserine ⇌ CO2 + Diisoheptadecanoylphosphatidylethanolamine  (cytosol)
   Genes: TLIE_RS01965

79. isoheptadecanoyl-CDPdiacylglycerol:sn-glycerol-3-phosphate 3-phosphatidyltransferase (rxn10259_c0), EC 2.7.8.5
   Glycerol-3-phosphate + CDP-1,2-diisoheptadecanoylglycerol ⇌ CMP + Diisoheptadecanoylphosphatidylglycerophosphate  (cytosol)
   Genes: TLIE_RS06895

80. isoheptadecanoyl-Phosphatidylglycerophosphate phosphohydrolase (rxn10265_c0), EC 3.1.3.27
   H2O + Diisoheptadecanoylphosphatidylglycerophosphate → Phosphate + H+ + Diisoheptadecanoylphosphatidylglycerol  (cytosol)
   Genes: TLIE_RS04350

81. isoheptadecanoyl-Diacylglycerol kinase (rxn10253_c0), EC 2.7.1.107
   ADP + 1,2-diisoheptadecanoyl-sn-glycerol 3-phosphate → ATP + 1,2-Diisoheptadecanoyl-sn-glycerol  (cytosol)

82. isoheptadecanoyl-UDP-glucosyltransferase (monoglucosyl) (rxn10283_c0)
   UDP-glucose + 1,2-Diisoheptadecanoyl-sn-glycerol → UDP + Monoglucosyl-1,2 diisoheptadecanoylglycerol  (cytosol)

83. isoheptadecanoyl-UDP-glucosyltransferase (diglucosyl) (rxn10274_c0)
   UDP-glucose + Monoglucosyl-1,2 diisoheptadecanoylglycerol → UDP + Diglucosyl-1,2 diisoheptadecanoylglycerol  (cytosol)

84. isoheptadecanoyl-lipoteichoic acid synthesis (n=24), linked, unsubstituted (rxn10292_c0), EC 2.7.8.12
   24 CDPglycerol + Diglucosyl-1,2 diisoheptadecanoylglycerol → 24 CMP + 24 H+ + Isoheptadecanoyllipoteichoic acid (n=24), linked, unsubstituted  (cytosol)

85. isoheptadecanoyl-lipoteichoic acid synthesis (n=24), linked, N-acetylglucosamine substituted (rxn10310_c0), EC 2.7.8.-
   24 UDP-N-acetylglucosamine + Isoheptadecanoyllipoteichoic acid (n=24), linked, unsubstituted ⇌ 24 UDP + Isoheptadecanoyllipoteichoic acid (n=24), linked, N-acetyl-D-glucosamine  (cytosol)
   Genes: TLIE_RS05435

86. isoheptadecanoyl-lipoteichoic acid synthesis (n=24), unlinked, D-alanine substituted (rxn10319_c0)
   24 ATP + 24 D-Alanine + Isoheptadecanoyllipoteichoic acid (n=24), linked, unsubstituted → 24 PPi + 24 AMP + 48 H+ + Isoheptadecanoyllipoteichoic acid (n=24), linked, D-alanine substituted  (cytosol)

87. isoheptadecanoyl-lipoteichoic acid synthesis (n=24), linked, glucose substituted (rxn10301_c0), EC 2.4.1.52
   24 UDP-glucose + Isoheptadecanoyllipoteichoic acid (n=24), linked, unsubstituted → 24 UDP + Isoheptadecanoyllipoteichoic acid (n=24), linked, glucose substituted  (cytosol)

88. 3-methylbutanoyl-CoA:[acyl-carrier-protein] transferase (rxn05383_c0), EC 2.3.1.0
   Isovaleryl-CoA + ACP ⇌ CoA + H+ + isovaleryl-ACP  (cytosol)
   Genes: TLIE_RS05705

89. 3-methylbutanoyl-ACP:malonyl-[acyl-carrier-protein] C-acyltransferase (decarboxylating) (rxn05384_c0), EC 2.3.1.0
   Malonyl-acyl-carrierprotein- + isovaleryl-ACP → CO2 + ACP + 5-methyl-3-oxo-hexanoyl-ACP  (cytosol)
   Genes: TLIE_RS05715 and TLIE_RS05690

90. 5-methyl-3-oxo-hexanoyl-ACP:NADP+ oxidoreductase (rxn05385_c0), EC 1.1.1.0
   NADPH + H+ + 5-methyl-3-oxo-hexanoyl-ACP ⇌ NADP + 5-methyl-3-hydroxy-hexanoyl-ACP  (cytosol)
   Genes: TLIE_RS05700 and TLIE_RS06815 and TLIE_RS06820

91. 5-methyl-3-hydroxy-hexanoyl-ACP hydro-lyase (rxn05386_c0), EC 4.2.1.0
   5-methyl-3-hydroxy-hexanoyl-ACP → H2O + 5-methyl-trans-hex-2-enoyl-ACP  (cytosol)

92. 5-methyl-trans-hex-2-enoyl-ACP:NAD+ oxidoreductase (A-specific) (rxn05439_c0), EC 1.3.1.0
   NADH + H+ + 5-methyl-trans-hex-2-enoyl-ACP → NAD + 5-methyl-hexanoyl-ACP  (cytosol)

93. 5-methyl-hexanoyl-ACP:malonyl-[acyl-carrier-protein] C-acyltransferase (decarboxylating) (rxn05388_c0), EC 2.3.1.0
   Malonyl-acyl-carrierprotein- + 5-methyl-hexanoyl-ACP → CO2 + ACP + 7-methyl-3-oxo-octanoyl-ACP  (cytosol)
   Genes: TLIE_RS05715 and TLIE_RS05690

94. 7-methyl-3-oxo-octanoyl-ACP:NADP+ oxidoreductase (rxn05389_c0), EC 1.1.1.0
   NADPH + H+ + 7-methyl-3-oxo-octanoyl-ACP ⇌ NADP + 7-methyl-3-hydroxy-octanoyl-ACP  (cytosol)
   Genes: TLIE_RS05700 and TLIE_RS06815 and TLIE_RS06820

95. 7-methyl-3-hydroxy-octanoyl-ACP hydro-lyase (rxn05390_c0), EC 4.2.1.0
   7-methyl-3-hydroxy-octanoyl-ACP → H2O + 7-methyl-trans-oct-2-enoyl-ACP  (cytosol)

96. 7-methyl-trans-oct-2-enoyl-ACP:NAD+ oxidoreductase (A-specific) (rxn05440_c0), EC 1.3.1.0
   NADH + H+ + 7-methyl-trans-oct-2-enoyl-ACP → NAD + 7-methyl-octanoyl-ACP  (cytosol)

97. 7-methyl-octanoyl-ACP:malonyl-[acyl-carrier-protein] C-acyltransferase (decarboxylating) (rxn05392_c0), EC 2.3.1.0
   Malonyl-acyl-carrierprotein- + 7-methyl-octanoyl-ACP → CO2 + ACP + 9-methyl-3-oxo-decanoyl-ACP  (cytosol)
   Genes: TLIE_RS05715 and TLIE_RS05690

98. 9-methyl-3-oxo-decanoyl-ACP:NADP+ oxidoreductase (rxn05393_c0), EC 1.1.1.0
   NADPH + H+ + 9-methyl-3-oxo-decanoyl-ACP ⇌ NADP + 9-methyl-3-hydroxy-decanoyl-ACP  (cytosol)
   Genes: TLIE_RS05700 and TLIE_RS06815 and TLIE_RS06820

99. 9-methyl-3-hydroxy-decanoyl-ACP hydro-lyase (rxn05394_c0), EC 4.2.1.0
   9-methyl-3-hydroxy-decanoyl-ACP → H2O + 9-methyl-trans-dec-2-enoyl-ACP  (cytosol)

100. 9-methyl-trans-dec-2-enoyl-ACP:NAD+ oxidoreductase (A-specific) (rxn05441_c0), EC 1.3.1.0
   NADH + H+ + 9-methyl-trans-dec-2-enoyl-ACP → NAD + 9-methyl-decanoyl-ACP  (cytosol)

101. 9-methyl-decanoyl-ACP:malonyl-[acyl-carrier-protein] C-acyltransferase (decarboxylating) (rxn05396_c0), EC 2.3.1.0
   Malonyl-acyl-carrierprotein- + 9-methyl-decanoyl-ACP → CO2 + ACP + 11-methyl-3-oxo-dodecanoyl-ACP  (cytosol)
   Genes: TLIE_RS05715 and TLIE_RS05690